Organism: Homo sapiens
Category: Metabolite Pathway / Metabolic

Reactions and transport:
1. NADH + Dihydroxyacetone phosphate + Hydrogen Ion => NAD + Glycerol 3-phosphate; enzyme: Glycerol-3-phosphate dehydrogenase [NAD(+)], cytoplasmic (GPD1)
2. Palmityl-CoA + Glycerol 3-phosphate => Coenzyme A + LPA(16:0/0:0); enzyme: Glycerol-3-phosphate acyltransferase 1, mitochondrial (GPAM)
3. Tetracosanoyl-CoA + LPA(16:0/0:0) => Coenzyme A + PA(16:0/24:0); enzyme: 1-acyl-sn-glycerol-3-phosphate acyltransferase alpha (AGPAT1)
4. Water + PA(16:0/24:0) => DG(16:0/24:0/0:0) + Phosphate; enzyme: Phosphatidate phosphatase LPIN1 (LPIN1)
5. DG(16:0/24:0/0:0) + gamma-Linolenoyl-CoA => Coenzyme A + TG(16:0/24:0/18:3(6Z,9Z,12Z)); enzyme: Diacylglycerol O-acyltransferase 1 (DGAT1)

Linked pathways:
Glycolysis via Dihydroxyacetone phosphate

Proteins:
Glycerol-3-phosphate acyltransferase 1, mitochondrial (GPAM, Q9HCL2); Glycerol-3-phosphate dehydrogenase [NAD(+)], cytoplasmic (GPD1, P21695); 1-acyl-sn-glycerol-3-phosphate acyltransferase alpha (AGPAT1, Q99943); Diacylglycerol O-acyltransferase 1 (DGAT1, O75907); Phosphatidate phosphatase LPIN1 (LPIN1, Q14693)

Metabolites:
Coenzyme A; DG(16:0/24:0/0:0); Dihydroxyacetone phosphate; Glycerol 3-phosphate; Hydrogen Ion; LPA(16:0/0:0); NAD; NADH; PA(16:0/24:0); Palmityl-CoA; Phosphate; TG(16:0/24:0/18:3(6Z,9Z,12Z)); Tetracosanoyl-CoA; Water; gamma-Linolenoyl-CoA

Summary:
A triglyceride (TG, triacylglycerol, TAG, or triacylglyceride) is an ester derived from glycerol and three fatty acids. Triglycerides are the main constituents of body fat in humans and other animals, as well as vegetable fat. They are also present in the blood to enable the bidirectional transference of adipose fat and blood glucose from the liver, and are a major component of human skin oils. (Wikipedia) De novo biosynthesis of triglycerides is also known as the phosphatidic acid pathway, and it is mainly associated with the liver and adipose tissue. All membrane-localized enzymes are coloured dark green in the image. First, dihydroxyacetone phosphate (or glycerone phosphate) from glycolysis is used by the cytosolic enzyme glycerol-3-phosphate dehydrogenase [NAD(+)] to synthesize sn-glycerol 3-phosphate. Second, the mitochondrial outer membrane enzyme glycerol-3-phosphate acyltransferase esterifies an acyl-group to the sn-1 position of sn-glycerol 3-phosphate to form 1-acyl-sn-glycerol 3-phosphate (lysophosphatidic acid or LPA). The next three steps are localized to the endoplasmic reticulum membrane. The enzyme 1-acyl-sn-glycerol-3-phosphate acyltransferase converts LPA into phosphatidic acid (1,2-diacyl-sn-glycerol 3-phosphate) by esterifying an acyl-group to the sn-2 position of the glycerol backbone. Next, magnesium-dependent phosphatidate phosphatase catalyzes the conversion of phosphatidic acid into diacylglycerol. Last, the enzyme diacylglycerol O-acyltransferase synthesizes triacylglycerol from diacylglycerol and a fatty acyl-CoA.

References:
PMID 18238778, PMID 21873652, PMID 16214399, PMID 8944226, PMID 24549054, PMID 7772607, PMID 14702039, PMID 17974005

Pathway: De Novo Triacylglycerol Biosynthesis TG(16:0/24:0/18:3(6Z,9Z,12Z)) (SMP0017753, PW018628)